Mycoplasma_L_sp__MAG_02__testmultiplegenomes_RAST_fbamodel_SEED_model (TheMEMOLab/SalmonMicrobialGenomeAtlas_SMGA): Methane metabolism
Organism: an organism or community that the file does not name
3 reactions and 3 genes.
The model file names no subsystems; reactions are grouped by the subsystem or pathway that their identifiers have in BiGG, VMH, KEGG or MetaCyc, so a group may be only a fragment of its pathway.

1. ATP:D-fructose-6-phosphate 1-phosphotransferase, EC 2.7.1.11
   ATP + D-fructose-6-phosphate -> ADP + H+ + D-fructose-1,6-bisphosphate  (cytosol_0)
   Genes: Mycoplasma_L_sp._MAG_02__testmultiplegenomes.RAST.CDS.603

2. D fructose 1 6 bisphosphate D glyceraldehyde 3 phosphate lyase glycerone phosphate forming, EC 4.1.2.13
   D-fructose-1,6-bisphosphate <-> Glycerone-phosphate + Glyceraldehyde3-phosphate  (cytosol_0)
   Genes: Mycoplasma_L_sp._MAG_02__testmultiplegenomes.RAST.CDS.649 or Mycoplasma_L_sp._MAG_02__testmultiplegenomes.RAST.CDS.648

3. S-(hydroxymethyl)glutathione synthase, EC 4.4.1.22
   GSH + Formaldehyde <-> S-(Hydroxymethyl)glutathione  (cytosol_0)
   Genes: unknown gene